A KEGG organism pathway
Organism: Mycolicibacterium sarraceniae (Prokaryotes > Bacteria > Actinomycetota > Mycolicibacterium)
The steps and any description are KEGG's general ones. This genome's genes are matched to them by orthology.

## Reaction sequence 1
1) D-Fructose 6-phosphate => D-Glucosamine 6-phosphate. L-Glutamine + D-Fructose 6-phosphate <=> L-Glutamate + D-Glucosamine 6-phosphate (R00768, EC 2.6.1.16). Catalysed by glutamine---fructose-6-phosphate transaminase (isomerizing): glmS (MSAR_06190).
2) D-Glucosamine 6-phosphate => alpha-D-Glucosamine 1-phosphate. alpha-D-Glucosamine 1-phosphate <=> D-Glucosamine 6-phosphate (R02060, EC 5.4.2.10). Catalysed by phosphoglucosamine mutase: glmM (MSAR_06240).
3) alpha-D-Glucosamine 1-phosphate => N-Acetyl-alpha-D-glucosamine 1-phosphate. Acetyl-CoA + alpha-D-Glucosamine 1-phosphate <=> CoA + N-Acetyl-alpha-D-glucosamine 1-phosphate (R05332, EC 2.3.1.157). Catalysed by bifunctional UDP-N-acetylglucosamine pyrophosphorylase / glucosamine-1-phosphate N-acetyltransferase: glmU (MSAR_06740).
4) N-Acetyl-alpha-D-glucosamine 1-phosphate => UDP-N-acetyl-alpha-D-glucosamine. UTP + N-Acetyl-alpha-D-glucosamine 1-phosphate <=> Diphosphate + UDP-N-acetyl-alpha-D-glucosamine (R00416, EC 2.7.7.23). Catalysed by bifunctional UDP-N-acetylglucosamine pyrophosphorylase / glucosamine-1-phosphate N-acetyltransferase: glmU.
5) UDP-N-acetyl-alpha-D-glucosamine => UDP-N-acetyl-3-(1-carboxyvinyl)-D-glucosamine. Phosphoenolpyruvate + UDP-N-acetyl-alpha-D-glucosamine <=> UDP-N-acetyl-3-(1-carboxyvinyl)-D-glucosamine + Orthophosphate (R00660, EC 2.5.1.7). Catalysed by UDP-N-acetylglucosamine 1-carboxyvinyltransferase: murA (MSAR_29990).
6) UDP-N-acetyl-3-(1-carboxyvinyl)-D-glucosamine => UDP-N-acetylmuramate. UDP-N-acetylmuramate + NAD+ <=> UDP-N-acetyl-3-(1-carboxyvinyl)-D-glucosamine + NADH + H+ (R03191, EC 1.3.1.98). Catalysed by UDP-N-acetylmuramate dehydrogenase: murB (MSAR_22840). Alternatively: UDP-N-acetylmuramate + NADP+ <=> UDP-N-acetyl-3-(1-carboxyvinyl)-D-glucosamine + NADPH + H+ (R03192, EC 1.3.1.98). Catalysed by UDP-N-acetylmuramate dehydrogenase: murB.

## Reaction sequence 2
1) alpha-D-Glucose => alpha-D-Glucose 6-phosphate. ATP + alpha-D-Glucose <=> ADP + alpha-D-Glucose 6-phosphate (R01786, EC 2.7.1.2). Catalysed by glucokinase: MSAR_25200. Alternatively: Polyphosphate + alpha-D-Glucose <=> Polyphosphate + alpha-D-Glucose 6-phosphate (R02189, EC 2.7.1.63). Catalysed by polyphosphate glucokinase: MSAR_33670.
2) alpha-D-Glucose 6-phosphate => D-Glucose 1-phosphate. D-Glucose 1-phosphate <=> alpha-D-Glucose 6-phosphate (R00959, EC 5.4.2.2). Catalysed by phosphoglucomutase: pgm (MSAR_01600).
3) D-Glucose 1-phosphate => UDP-glucose. UTP + D-Glucose 1-phosphate <=> Diphosphate + UDP-glucose (R00289, EC 2.7.7.9). Catalysed by UTP--glucose-1-phosphate uridylyltransferase: galU (MSAR_07360).

## Reaction sequence 3
1) D-Glucose 1-phosphate => dTDP-glucose. dTTP + D-Glucose 1-phosphate <=> Diphosphate + dTDP-glucose (R02328, EC 2.7.7.24). Catalysed by glucose-1-phosphate thymidylyltransferase: rmlA (MSAR_20590), MSAR_29210.
2) dTDP-glucose => dTDP-4-oxo-6-deoxy-D-glucose. dTDP-glucose <=> dTDP-4-oxo-6-deoxy-D-glucose + H2O (R06513, EC 4.2.1.46). Catalysed by dTDP-glucose 4,6-dehydratase: MSAR_29220.
3) dTDP-4-oxo-6-deoxy-D-glucose <=> dTDP-4-dehydro-beta-L-rhamnose (R06514, EC 5.1.3.13). Catalysed by dTDP-4-dehydrorhamnose 3,5-epimerase/reductase: MSAR_29230.
4) dTDP-4-dehydro-beta-L-rhamnose => dTDP-L-rhamnose. dTDP-L-rhamnose + NADP+ <=> dTDP-4-dehydro-beta-L-rhamnose + NADPH + H+ (R02777, EC 1.1.1.133). Catalysed by dTDP-4-dehydrorhamnose reductase: MSAR_04290; dTDP-4-dehydrorhamnose 3,5-epimerase/reductase: MSAR_29230.

## Reaction sequence 4
1) D-Fructose 6-phosphate <=> D-Mannose 6-phosphate. D-Mannose 6-phosphate <=> D-Fructose 6-phosphate (R00772, EC 5.3.1.8). Catalysed by mannose-6-phosphate isomerase: manA (MSAR_04180).
2) D-Mannose 6-phosphate <=> D-Mannose 1-phosphate (R01818, EC 5.4.2.8). Catalysed by phosphomannomutase: manB (MSAR_04200), pmmB (MSAR_04820).
3) D-Mannose 1-phosphate => GDP-mannose. GTP + D-Mannose 1-phosphate <=> Diphosphate + GDP-mannose (R00885, EC 2.7.7.13). Catalysed by mannose-1-phosphate guanylyltransferase: rmlA2 (MSAR_04270).

## Reaction sequence 5
1) UDP-glucose <=> UDP-alpha-D-galactose (R00291, EC 5.1.3.2). Catalysed by UDP-glucose 4-epimerase: galE (MSAR_04770), galE1 (MSAR_11620), MSAR_23130, MSAR_27980.
2) UDP-alpha-D-galactose <=> UDP-alpha-D-galactofuranose (R00505, EC 5.4.99.9). Catalysed by UDP-galactopyranose mutase: glf (MSAR_13760).

## Further reactions
* CDP-4-dehydro-6-deoxy-D-glucose => CDP-4-dehydro-3,6-dideoxy-D-glucose. CDP-4-dehydro-3,6-dideoxy-D-glucose + NAD+ + H2O <=> CDP-4-dehydro-6-deoxy-D-glucose + NADH + H+ (R03391, EC 1.17.1.1). Catalysed by CDP-4-dehydro-6-deoxyglucose reductase, E1: ddhC (MSAR_47370).
* CDP-4-dehydro-6-deoxy-D-glucose => CDP-4-dehydro-3,6-dideoxy-D-glucose. CDP-4-dehydro-3,6-dideoxy-D-glucose + NADP+ + H2O <=> CDP-4-dehydro-6-deoxy-D-glucose + NADPH + H+ (R03392, EC 1.17.1.1). Catalysed by CDP-4-dehydro-6-deoxyglucose reductase, E1: ddhC.
* UDP-glucose => UDP-glucuronate. UDP-glucose + H2O + 2 NAD+ <=> UDP-glucuronate + 2 NADH + 2 H+ (R00286, EC 1.1.1.22). Catalysed by UDPglucose 6-dehydrogenase: MSAR_20560.
* D-Glucose 1-phosphate => ADP-glucose. ATP + D-Glucose 1-phosphate <=> Diphosphate + ADP-glucose (R00948, EC 2.7.7.27). Catalysed by glucose-1-phosphate adenylyltransferase: glgC (MSAR_28190).
* GDP-mannose => GDP-D-mannuronate. GDP-mannose + H2O + 2 NAD+ <=> GDP-D-mannuronate + 2 NADH + 2 H+ (R00880, EC 1.1.1.132). Catalysed by GDP-mannose 6-dehydrogenase: algD (MSAR_24600).
* dTDP-6-deoxy-beta-L-talose <=> dTDP-L-rhamnose (R10279, EC 5.1.3.25). Catalysed by dTDP-L-rhamnose 4-epimerase: MSAR_29500.
* alpha-D-Glucose 6-phosphate <=> D-Fructose 6-phosphate (R13199, EC 5.3.1.9). Catalysed by glucose-6-phosphate isomerase: pgi (MSAR_07800).
* UDP-L-arabinose <=> UDP-L-arabinofuranose (R09009, EC 5.4.99.9). Catalysed by UDP-galactopyranose mutase: glf.

The pathway described above: Biosynthesis of nucleotide sugars - Mycolicibacterium sarraceniae
KEGG pathway msar01250
Class: Pathway map

## Modules complete in this genome
* UDP-Glc biosynthesis, Glc => UDP-Glc (M00549)
* dTDP-L-Rha biosynthesis, Glc-1P => dTDP-L-Rha (M00793)
* UDP-GlcNAc biosynthesis, prokaryotes, Fru-6P => UDP-GlcNAc (M00909)
* UDP-MurNAc biosynthesis, Fru-6P => UDP-MurNAc (M00995)
* UDP-Galf biosynthesis, UDP-Glc => UDP-Galf (M01004)
* GDP-Man biosynthesis, Fru-6P => GDP-Man (M01000)
